Metabolic pathways - Tritonibacter mobilis (part 5 of 8)
KEGG pathway rmb01100
Organism: Tritonibacter mobilis (Prokaryotes > Bacteria > Alphaproteobacteria > Tritonibacter)
The steps and any description are KEGG's general ones. This genome's genes are matched to them by orthology.

Thiamine biosynthesis, prokaryotes, AIR (+ DXP/glycine) => TMP/TPP (module M00895, partly present)
3) New starting compound: Glycine <=> Iminoglycine. Glycine + Oxygen <=> Iminoglycine + Hydrogen peroxide (R07463, EC 1.4.3.19). Catalysed by glycine oxidase: K529_015850, K529_018390.
4) 1-Deoxy-D-xylulose 5-phosphate + Iminoglycine + Thiocarboxy-[sulfur-carrier protein] <=> 2-[(2R,5Z)-2-Carboxy-4-methylthiazol-5(2H)-ylidene]ethyl phosphate. 1-Deoxy-D-xylulose 5-phosphate + Iminoglycine + Thiocarboxy-[sulfur-carrier protein] <=> 2-[(2R,5Z)-2-Carboxy-4-methylthiazol-5(2H)-ylidene]ethyl phosphate + Sulfur-carrier protein + 2 H2O (R10247, EC 2.8.1.10). Catalysed by thiazole synthase: K529_015860.
5) 2-[(2R,5Z)-2-Carboxy-4-methylthiazol-5(2H)-ylidene]ethyl phosphate <=> 2-(2-Carboxy-4-methylthiazol-5-yl)ethyl phosphate. Reaction R09977. No gene is listed for this step.
6) New starting compound: Aminoimidazole ribotide <=> 4-Amino-2-methyl-5-(phosphooxymethyl)pyrimidine. Aminoimidazole ribotide + S-Adenosyl-L-methionine <=> 4-Amino-2-methyl-5-(phosphooxymethyl)pyrimidine + 5'-Deoxyadenosine + L-Methionine + Formate + CO (R03472, EC 4.1.99.17). Catalysed by phosphomethylpyrimidine synthase: K529_003595.
7) 4-Amino-2-methyl-5-(phosphooxymethyl)pyrimidine <=> 4-Amino-5-hydroxymethyl-2-methylpyrimidine diphosphate. ATP + 4-Amino-2-methyl-5-(phosphooxymethyl)pyrimidine <=> ADP + 4-Amino-5-hydroxymethyl-2-methylpyrimidine diphosphate (R04509, EC 2.7.4.7). Catalysed by hydroxymethylpyrimidine/phosphomethylpyrimidine kinase: K529_015845.
8) 4-Amino-5-hydroxymethyl-2-methylpyrimidine diphosphate + 2-(2-Carboxy-4-methylthiazol-5-yl)ethyl phosphate <=> Thiamin monophosphate. 4-Amino-5-hydroxymethyl-2-methylpyrimidine diphosphate + 2-(2-Carboxy-4-methylthiazol-5-yl)ethyl phosphate <=> Thiamin monophosphate + Diphosphate + CO2 (R10712, EC 2.5.1.3). Catalysed by thiamine-phosphate pyrophosphorylase: K529_006885, K529_015865.
9) Thiamin monophosphate <=> Thiamin diphosphate. Reaction R00617. No gene is listed for this step.

GABA (gamma-Aminobutyrate) shunt (module M00027, partly present)
1) L-Glutamate <=> 4-Aminobutanoate. Reaction R00261. No gene is listed for this step.
2) 4-Aminobutanoate <=> Succinate semialdehyde. 4-Aminobutanoate + 2-Oxoglutarate <=> Succinate semialdehyde + L-Glutamate (R01648, EC 2.6.1.19). Catalysed by 4-aminobutyrate aminotransferase: K529_021075. Alternatively: 4-Aminobutanoate + Pyruvate <=> Succinate semialdehyde + L-Alanine (R10178, EC 2.6.1.96). Catalysed by 4-aminobutyrate---pyruvate transaminase: K529_003700, K529_016625.
3) Succinate semialdehyde <=> Succinate. Succinate semialdehyde + NAD+ + H2O <=> Succinate + NADH + H+ (R00713, EC 1.2.1.16). Catalysed by succinate-semialdehyde dehydrogenase / glutarate-semialdehyde dehydrogenase: gabD (K529_011935), K529_014345, K529_015840, gabD (K529_016615), gabD (K529_021070), K529_022075. Alternatively: Succinate semialdehyde + NADP+ + H2O <=> Succinate + NADPH + H+ (R00714, EC 1.2.1.16, 1.2.1.79). Catalysed by succinate-semialdehyde dehydrogenase / glutarate-semialdehyde dehydrogenase: gabD, K529_014345, K529_015840, K529_022075.

Pantothenate biosynthesis, valine/L-aspartate => pantothenate (module M00119, partly present)
1) L-Valine <=> 3-Methyl-2-oxobutanoic acid. Reaction R01214 (K529_014905, K529_017285), as in step 5 of module M00019.
2) 3-Methyl-2-oxobutanoic acid <=> 2-Dehydropantoate. 5,10-Methylenetetrahydrofolate + 3-Methyl-2-oxobutanoic acid + H2O <=> Tetrahydrofolate + 2-Dehydropantoate (R01226, EC 2.1.2.11). Catalysed by 3-methyl-2-oxobutanoate hydroxymethyltransferase: K529_017955.
3) 2-Dehydropantoate <=> (R)-Pantoate. (R)-Pantoate + NADP+ <=> 2-Dehydropantoate + NADPH + H+ (R02472, EC 1.1.1.169). Catalysed by 2-dehydropantoate 2-reductase: K529_010020.
4) New starting compound: L-Aspartate <=> beta-Alanine. Reaction R00489. No gene is listed for this step.
5) (R)-Pantoate + beta-Alanine <=> Pantothenate. ATP + (R)-Pantoate + beta-Alanine <=> AMP + Diphosphate + Pantothenate (R02473, EC 6.3.2.1). Catalysed by pantoate--beta-alanine ligase: K529_017950.

Phenylalanine biosynthesis, chorismate => phenylpyruvate => phenylalanine (module M00024, partly present)
1) Chorismate <=> Prephenate (R01715, EC 5.4.99.5). Catalysed by chorismate mutase: K529_012525.
2) Prephenate <=> Phenylpyruvate. Prephenate <=> Phenylpyruvate + H2O + CO2 (R01373, EC 4.2.1.51). Catalysed by prephenate dehydratase: K529_012265.
3) Phenylpyruvate <=> L-Phenylalanine. L-Phenylalanine + 2-Oxoglutarate <=> Phenylpyruvate + L-Glutamate (R00694, EC 2.6.1.1, 2.6.1.9). Catalysed by aspartate aminotransferase: K529_021255; aspartate aminotransferase: K529_012670; histidinol-phosphate aminotransferase: K529_003375, K529_004165.

Methionine degradation (module M00035, partly present)
1) L-Methionine <=> S-Adenosyl-L-methionine. Orthophosphate + Diphosphate + S-Adenosyl-L-methionine <=> ATP + L-Methionine + H2O (R00177, EC 2.5.1.6). Catalysed by S-adenosylmethionine synthetase: K529_018145.
2) S-Adenosyl-L-methionine <=> S-Adenosyl-L-homocysteine. S-Adenosyl-L-methionine + DNA cytosine <=> S-Adenosyl-L-homocysteine + 5-Methylcytosine in DNA (R04858, EC 2.1.1.37). Catalysed by DNA (cytosine-5)-methyltransferase 1: K529_005435, K529_014140.
3) S-Adenosyl-L-homocysteine <=> L-Homocysteine. S-Adenosyl-L-homocysteine + H2O <=> Adenosine + L-Homocysteine (R00192, EC 3.13.2.1). Catalysed by adenosylhomocysteinase: K529_014435.
4) L-Serine + L-Homocysteine <=> L-Cystathionine. Reaction R01290. No gene is listed for this step.

Polyamine biosynthesis, arginine => agmatine => putrescine => spermidine (module M00133, partly present)
1) L-Arginine <=> Agmatine. Reaction R00566. No gene is listed for this step.
2) Agmatine <=> Putrescine. Agmatine + H2O <=> Putrescine + Urea (R01157, EC 3.5.3.11). Catalysed by agmatinase: K529_008705.
3) New starting compound: S-Adenosyl-L-methionine <=> S-Adenosylmethioninamine. S-Adenosyl-L-methionine + H+ <=> S-Adenosylmethioninamine + CO2 (R00178, EC 4.1.1.50). Catalysed by S-adenosylmethionine decarboxylase: K529_006625.
4) S-Adenosylmethioninamine + Putrescine <=> Spermidine. S-Adenosylmethioninamine + Putrescine <=> 5'-Methylthioadenosine + Spermidine (R01920, EC 2.5.1.16). Catalysed by spermidine synthase: K529_006620, K529_021190.

CMP-KDO biosynthesis, ribulose-5P => CMP-KDO (module M00063, partly present)
1) D-Ribulose 5-phosphate <=> D-Arabinose 5-phosphate. D-Arabinose 5-phosphate <=> D-Ribulose 5-phosphate (R01530, EC 5.3.1.13). Catalysed by arabinose-5-phosphate isomerase: K529_022725.
2) D-Arabinose 5-phosphate <=> 3-Deoxy-D-manno-octulosonate 8-phosphate. 3-Deoxy-D-manno-octulosonate 8-phosphate + Orthophosphate <=> Phosphoenolpyruvate + D-Arabinose 5-phosphate + H2O (R03254, EC 2.5.1.55). Catalysed by 2-dehydro-3-deoxyphosphooctonate aldolase (KDO 8-P synthase): K529_010110.
3) 3-Deoxy-D-manno-octulosonate 8-phosphate <=> 3-Deoxy-D-manno-octulosonate. Reaction R03350. No gene is listed for this step.
4) 3-Deoxy-D-manno-octulosonate <=> CMP-3-deoxy-D-manno-octulosonate. CTP + 3-Deoxy-D-manno-octulosonate <=> Diphosphate + CMP-3-deoxy-D-manno-octulosonate (R03351, EC 2.7.7.38). Catalysed by 3-deoxy-manno-octulosonate cytidylyltransferase (CMP-KDO synthetase): K529_000070.

Isoleucine biosynthesis, pyruvate => 2-oxobutanoate (module M00535, partly present)
1) Pyruvate <=> (R)-2-Methylmalate. Reaction R07399. No gene is listed for this step.
2) (R)-2-Methylmalate <=> 2-Methylmaleate. (R)-2-Methylmalate <=> 2-Methylmaleate + H2O (R03896, EC 4.2.1.35). Catalysed by 3-isopropylmalate/(R)-2-methylmalate dehydratase large subunit: K529_012015; 3-isopropylmalate/(R)-2-methylmalate dehydratase small subunit: K529_012020.
3) 2-Methylmaleate <=> D-erythro-3-Methylmalate. 2-Methylmaleate + H2O <=> D-erythro-3-Methylmalate (R03898, EC 4.2.1.35). Catalysed by 3-isopropylmalate/(R)-2-methylmalate dehydratase large subunit: K529_012015; 3-isopropylmalate/(R)-2-methylmalate dehydratase small subunit: K529_012020.
4) D-erythro-3-Methylmalate <=> 2-Oxobutanoate. 2-Oxobutanoate + CO2 + NADH + H+ <=> D-erythro-3-Methylmalate + NAD+ (R00994, EC 1.1.1.85). Catalysed by 3-isopropylmalate dehydrogenase: K529_016200.

Hydroxyproline degradation, trans-4-hydroxy-L-proline => 2-oxoglutarate (module M00948, partly present)
1) Hydroxyproline <=> cis-4-Hydroxy-D-proline (R03296, EC 5.1.1.8). Catalysed by 4-hydroxyproline epimerase: K529_019745.
2) cis-4-Hydroxy-D-proline <=> 1-Pyrroline-4-hydroxy-2-carboxylate. Reaction R11428. No gene is listed for this step.
3) 1-Pyrroline-4-hydroxy-2-carboxylate <=> 2,5-Dioxopentanoate. 1-Pyrroline-4-hydroxy-2-carboxylate + H2O <=> 2,5-Dioxopentanoate + Ammonia (R02280, EC 3.5.4.22). Catalysed by 1-pyrroline-4-hydroxy-2-carboxylate deaminase: K529_019750.
4) 2,5-Dioxopentanoate <=> 2-Oxoglutarate. 2,5-Dioxopentanoate + NADP+ + H2O <=> 2-Oxoglutarate + NADPH + H+ (R00264, EC 1.2.1.26, 1.2.1.3). Catalysed by aldehyde dehydrogenase (NAD+): K529_000435, K529_000550, K529_009330, K529_019960; 2,5-dioxopentanoate dehydrogenase: K529_014350, K529_016085, K529_019940.

Thiamine salvage pathway, HMP/HET => TMP (module M00899, partly present)
1) 5-(2-Hydroxyethyl)-4-methylthiazole <=> 4-Methyl-5-(2-phosphooxyethyl)thiazole. Reaction R04448. No gene is listed for this step.
2) New starting compound: 4-Amino-5-hydroxymethyl-2-methylpyrimidine <=> 4-Amino-2-methyl-5-(phosphooxymethyl)pyrimidine. ATP + 4-Amino-5-hydroxymethyl-2-methylpyrimidine <=> ADP + 4-Amino-2-methyl-5-(phosphooxymethyl)pyrimidine (R03471, EC 2.7.1.49). Catalysed by hydroxymethylpyrimidine/phosphomethylpyrimidine kinase: K529_015845.
3) 4-Amino-2-methyl-5-(phosphooxymethyl)pyrimidine <=> 4-Amino-5-hydroxymethyl-2-methylpyrimidine diphosphate. Reaction R04509 (K529_015845), as in step 7 of module M00895.
4) 4-Amino-5-hydroxymethyl-2-methylpyrimidine diphosphate + 4-Methyl-5-(2-phosphooxyethyl)thiazole <=> Thiamin monophosphate. 4-Amino-5-hydroxymethyl-2-methylpyrimidine diphosphate + 4-Methyl-5-(2-phosphooxyethyl)thiazole <=> Diphosphate + Thiamin monophosphate (R03223, EC 2.5.1.3). Catalysed by thiamine-phosphate pyrophosphorylase: K529_006885, K529_015865.

Dimethylsulfoniopropionate (DMSP) degradation, demethylation pathway, DMSP => methanethiol (module M00990, partly present)
1) S,S-Dimethyl-beta-propiothetin <=> 3-(Methylthio)propanoate. S,S-Dimethyl-beta-propiothetin + Tetrahydrofolate <=> 3-(Methylthio)propanoate + 5-Methyltetrahydrofolate (R10333, EC 2.1.1.269). Catalysed by dimethylsulfoniopropionate demethylase: dmdA (K529_006360).
2) 3-(Methylthio)propanoate <=> 3-(Methylthio)propanoyl-CoA. ATP + 3-(Methylthio)propanoate + CoA <=> AMP + Diphosphate + 3-(Methylthio)propanoyl-CoA (R10820, EC 6.2.1.44). Catalysed by 3-(methylthio)propionyl---CoA ligase: K529_005745.
3) 3-(Methylthio)propanoyl-CoA <=> 3-(Methylthio)acryloyl-CoA. 3-(Methylthio)propanoyl-CoA + Acceptor <=> 3-(Methylthio)acryloyl-CoA + Reduced acceptor (R11130, EC 1.3.99.41). Catalysed by 3-(methylsulfanyl)propanoyl-CoA dehydrogenase: K529_005790, K529_020455.
4) 3-(Methylthio)acryloyl-CoA <=> Methanethiol + Acetaldehyde. Reaction R10936. No gene is listed for this step.

UDP-MurNAc biosynthesis, anhMurNAc => UDP-MurNAc (module M00996, partly present)
1) 1,6-Anhydro-N-acetyl-beta-muramate <=> N-Acetylmuramic acid 6-phosphate. ATP + 1,6-Anhydro-N-acetyl-beta-muramate + H2O <=> ADP + N-Acetylmuramic acid 6-phosphate (R12755, EC 2.7.1.170). Catalysed by anhydro-N-acetylmuramic acid kinase: K529_008775.
2) N-Acetylmuramic acid 6-phosphate <=> N-Acetylmuramate. Reaction R11785. No gene is listed for this step.
3) N-Acetylmuramate <=> N-Acetylmuramic acid alpha-1-phosphate. N-Acetylmuramate + ATP <=> N-Acetylmuramic acid alpha-1-phosphate + ADP (R11024, EC 2.7.1.221). Catalysed by N-acetylmuramate 1-kinase: K529_014480.
4) N-Acetylmuramic acid alpha-1-phosphate <=> UDP-N-acetylmuramate. N-Acetylmuramic acid alpha-1-phosphate + UTP <=> UDP-N-acetylmuramate + Diphosphate (R11025, EC 2.7.7.99). Catalysed by N-acetyl-alpha-D-muramate 1-phosphate uridylyltransferase: K529_014485.

Galactose degradation, Leloir pathway, galactose => alpha-D-glucose-1P (module M00632, partly present)
1) D-Galactose <=> alpha-D-Galactose (R10619, EC 5.1.3.3). Catalysed by aldose 1-epimerase: K529_000170.
2) alpha-D-Galactose <=> alpha-D-Galactose 1-phosphate. Reaction R01092. No gene is listed for this step.
3) alpha-D-Galactose 1-phosphate + UDP-glucose <=> UDP-alpha-D-galactose + D-Glucose 1-phosphate. Reaction R00955. No gene is listed for this step.
4) UDP-alpha-D-galactose <=> UDP-glucose. UDP-glucose <=> UDP-alpha-D-galactose (R00291, EC 5.1.3.2). Catalysed by UDP-glucose 4-epimerase: K529_000080.

UDP-GalNAcA biosynthesis, UDP-GlcNAc => UDP-GalNAcA (module M01036, partly present)
1) UDP-N-acetyl-alpha-D-glucosamine <=> UDP-N-acetyl-2-amino-2-deoxy-D-glucuronate. UDP-N-acetyl-alpha-D-glucosamine + 2 NAD+ + H2O <=> UDP-N-acetyl-2-amino-2-deoxy-D-glucuronate + 2 NADH + 2 H+ (R00421, EC 1.1.1.136). Catalysed by UDP-N-acetyl-D-glucosamine/UDP-N-acetyl-D-galactosamine dehydrogenase: K529_019680.
2) UDP-N-acetyl-2-amino-2-deoxy-D-glucuronate <=> UDP-N-acetyl-D-galactosaminuronic acid. Reaction R08706. No gene is listed for this step.
3) From the substrate of step 1: UDP-N-acetyl-alpha-D-glucosamine <=> UDP-N-acetyl-D-galactosamine. Reaction R00418. No gene is listed for this step.
4) UDP-N-acetyl-D-galactosamine <=> UDP-N-acetyl-D-galactosaminuronic acid. UDP-N-acetyl-D-galactosamine + 2 NAD+ + H2O <=> UDP-N-acetyl-D-galactosaminuronic acid + 2 NADH + 2 H+ (R06894, EC 1.1.1.-). Catalysed by UDP-N-acetyl-D-glucosamine/UDP-N-acetyl-D-galactosamine dehydrogenase: K529_019680.

Further reactions
  (25R)-3alpha,7alpha,12alpha-Trihydroxy-5beta-cholestan-26-oyl-CoA <=> (25S)-3alpha,7alpha,12alpha-Trihydroxy-5beta-cholestan-26-oyl-CoA (R08734, EC 5.1.99.4). Catalysed by alpha-methylacyl-CoA racemase: K529_012110.
  (25R)-3alpha,7alpha-Dihydroxy-5beta-cholestanoyl-CoA <=> (25S)-3alpha,7alpha-Dihydroxy-5beta-cholestanoyl-CoA (R08739, EC 5.1.99.4). Catalysed by alpha-methylacyl-CoA racemase: K529_012110.
  3-Hydroxypropionyl-CoA <=> Propenoyl-CoA. 3-Hydroxypropionyl-CoA <=> Propenoyl-CoA + H2O (R03045, EC 4.2.1.17). Catalysed by 3-hydroxyacyl-CoA dehydrogenase / enoyl-CoA hydratase / 3-hydroxybutyryl-CoA epimerase: K529_005765.
  Propenoyl-CoA <=> Propanoyl-CoA. Propanoyl-CoA + NADP+ <=> Propenoyl-CoA + NADPH + H+ (R00919, EC 1.3.1.-). Catalysed by acrylyl-CoA reductase (NADPH): K529_006365.
  (3S)-Citramalyl-CoA <=> Acetyl-CoA + Pyruvate (R00237, EC 4.1.3.25). Catalysed by malyl-CoA/(S)-citramalyl-CoA lyase: K529_018960.
  2-Hydroxymuconate <=> gamma-Oxalocrotonate (R03966, EC 5.3.2.6). Catalysed by 4-oxalocrotonate tautomerase: K529_016695.
  2-Hydroxy-5-methyl-cis,cis-muconate <=> 2-Oxo-5-methyl-cis-muconate (R05389, EC 5.3.2.6). Catalysed by 4-oxalocrotonate tautomerase: K529_016695.
  3-Oxo-OPC8-CoA <=> OPC6-CoA. OPC6-CoA + Acetyl-CoA <=> CoA + 3-Oxo-OPC8-CoA (R07891, EC 2.3.1.16). Catalysed by acetyl-CoA acyltransferase: K529_001570.
  3-Oxo-OPC6-CoA <=> OPC4-CoA. OPC4-CoA + Acetyl-CoA <=> CoA + 3-Oxo-OPC6-CoA (R07895, EC 2.3.1.16). Catalysed by acetyl-CoA acyltransferase: K529_001570.
  3-Oxo-OPC4-CoA <=> (+)-7-Isojasmonic acid CoA. (+)-7-Isojasmonic acid CoA + Acetyl-CoA <=> CoA + 3-Oxo-OPC4-CoA (R07899, EC 2.3.1.16). Catalysed by acetyl-CoA acyltransferase: K529_001570.
  Pyruvate <=> Oxaloacetate. ATP + Pyruvate + HCO3- <=> ADP + Orthophosphate + Oxaloacetate (R00344, EC 6.4.1.1). Catalysed by pyruvate carboxylase: K529_003730.
  2-Oxoglutarate <=> L-Glutamate. L-Glutamate + NADP+ + H2O <=> 2-Oxoglutarate + Ammonia + NADPH + H+ (R00248, EC 1.4.1.13, 1.4.1.3). Catalysed by glutamate dehydrogenase (NAD(P)+): K529_003150; glutamate synthase (NADPH) large chain: K529_013780; glutamate synthase (NADPH) small chain: K529_013785.
  5'-Methylthioadenosine <=> S-Methyl-5-thio-D-ribose 1-phosphate. 5'-Methylthioadenosine + Orthophosphate <=> Adenine + S-Methyl-5-thio-D-ribose 1-phosphate (R01402, EC 2.4.2.28). Catalysed by 5'-methylthioadenosine phosphorylase: K529_011065; purine-nucleoside/S-methyl-5'-thioadenosine phosphorylase / adenosine deaminase: K529_010290.
  Geranylgeranyl diphosphate <=> Prephytoene diphosphate. 2 Geranylgeranyl diphosphate <=> Diphosphate + Prephytoene diphosphate (R02065, EC 2.5.1.32). Catalysed by 15-cis-phytoene synthase: K529_007600.
  Prephytoene diphosphate <=> 15-cis-Phytoene. Prephytoene diphosphate <=> Diphosphate + 15-cis-Phytoene (R04218, EC 2.5.1.32). Catalysed by 15-cis-phytoene synthase: K529_007600.
  Phosphoenolpyruvate <=> Pyruvate. ATP + Pyruvate <=> ADP + Phosphoenolpyruvate (R00200, EC 2.7.1.40). Catalysed by pyruvate kinase: K529_012050.
  5-Methylphenazine-1-carboxylate <=> Pyocyanine. 5-Methylphenazine-1-carboxylate + NADH + Oxygen <=> Pyocyanine + NAD+ + CO2 + H2O (R11346, EC 1.14.13.218). Catalysed by 5-methylphenazine-1-carboxylate 1-monooxygenase: K529_017940.
  5-Oxopentanoate <=> Glutarate. 5-Oxopentanoate + NAD+ + H2O <=> Glutarate + NADH + H+ (R02401, EC 1.2.1.20). Catalysed by succinate-semialdehyde dehydrogenase / glutarate-semialdehyde dehydrogenase: gabD, K529_014345, K529_015840, K529_022075.
  (S)-2-Hydroxyglutarate <=> 2-Oxoglutarate. (S)-2-Hydroxyglutarate + Quinone <=> 2-Oxoglutarate + Hydroquinone (R12217, EC 1.1.5.13). Catalysed by (S)-2-hydroxyglutarate dehydrogenase: K529_016590.
  Glutaryl-CoA <=> Crotonoyl-CoA. Glutaryl-CoA + Electron-transferring flavoprotein <=> Crotonoyl-CoA + Reduced electron-transferring flavoprotein + CO2 (R02488, EC 1.3.8.6). Catalysed by glutaryl-CoA dehydrogenase: K529_007065.
  D-Lysine <=> 6-Amino-2-oxohexanoate (R13034). Catalysed by D-lysine oxidase: K529_003545.
  Delta1-Piperideine-2-carboxylate <=> L-Pipecolate. L-Pipecolate + NADP+ <=> Delta1-Piperideine-2-carboxylate + NADPH + H+ (R02203, EC 1.5.1.21). Catalysed by delta1-piperideine-2-carboxylate reductase: K529_019950.
  L-Pipecolate <=> (S)-2,3,4,5-Tetrahydropyridine-2-carboxylate. (S)-2,3,4,5-Tetrahydropyridine-2-carboxylate <=> L-Pipecolate (R08414). Catalysed by L-pipecolate oxidase: K529_003330.
  L-2-Aminoadipate 6-semialdehyde <=> L-2-Aminoadipate (R13037). Catalysed by L-aminoadipate-semialdehyde dehydrogenase: K529_012855.
  N6-(L-1,3-Dicarboxypropyl)-L-lysine <=> L-Lysine. N6-(L-1,3-Dicarboxypropyl)-L-lysine + NAD+ + H2O <=> L-Lysine + 2-Oxoglutarate + NADH + H+ (R00715, EC 1.5.1.7). Catalysed by saccharopine dehydrogenase (NAD+, L-lysine forming): K529_000605.
  2-Phosphoglycolate <=> Glycolate. 2-Phosphoglycolate + H2O <=> Glycolate + Orthophosphate (R01334, EC 3.1.3.18). Catalysed by phosphoglycolate phosphatase: K529_001190, K529_003005, K529_009695.
  Glycolate + Oxygen <=> Glyoxylate + Hydrogen peroxide (R00475, EC 1.1.3.15). Catalysed by glycolate dehydrogenase FAD-linked subunit: K529_011985; glycolate dehydrogenase FAD-binding subunit: K529_011980; glycolate dehydrogenase iron-sulfur subunit: K529_011970.
  Glyoxylate + L-Glutamate <=> 2-Oxoglutarate + Glycine. Glycine + 2-Oxoglutarate <=> Glyoxylate + L-Glutamate (R00372, EC 2.6.1.44). Catalysed by alanine-glyoxylate transaminase / serine-glyoxylate transaminase / serine-pyruvate transaminase: K529_004155.
  Glyoxylate <=> Glycine. L-Alanine + Glyoxylate <=> Pyruvate + Glycine (R00369, EC 2.6.1.44). Catalysed by alanine-glyoxylate transaminase / serine-glyoxylate transaminase / serine-pyruvate transaminase: K529_004155.
  Demethylmenaquinol <=> Menaquinol. Demethylmenaquinol + S-Adenosyl-L-methionine <=> Menaquinol + S-Adenosyl-L-homocysteine (R09736, EC 2.1.1.163). Catalysed by demethylmenaquinone methyltransferase / 2-methoxy-6-polyprenyl-1,4-benzoquinol methylase: ubiE.
  Xylitol <=> D-Xylulose. Xylitol + NAD+ <=> D-Xylulose + NADH + H+ (R01896, EC 1.1.1.9). Catalysed by D-xylulose reductase: K529_018670.
  D-Xylulose <=> D-Xylulose 5-phosphate. ATP + D-Xylulose <=> ADP + D-Xylulose 5-phosphate (R01639, EC 2.7.1.17). Catalysed by xylulokinase: K529_000160.
  trans-Cinnamate <=> cis-3-(3-Carboxyethenyl)-3,5-cyclohexadiene-1,2-diol. trans-Cinnamate + Oxygen + NADH + H+ <=> cis-3-(3-Carboxyethenyl)-3,5-cyclohexadiene-1,2-diol + NAD+ (R06783, EC 1.14.12.19). Catalysed by 3-phenylpropionate/trans-cinnamate dioxygenase ferredoxin reductase component: K529_011820.
  trans-3-Hydroxycinnamate <=> trans-2,3-Dihydroxycinnamate. trans-3-Hydroxycinnamate + Oxygen + NADH + H+ <=> trans-2,3-Dihydroxycinnamate + H2O + NAD+ (R06787, EC 1.14.13.127). Catalysed by 3-(3-hydroxy-phenyl)propionate hydroxylase: K529_012615.
  Coproporphyrin III <=> Fe-coproporphyrin III. Fe-coproporphyrin III + 2 H+ <=> Coproporphyrin III + Fe2+ (R11329, EC 4.99.1.9). Catalysed by protoporphyrin/coproporphyrin ferrochelatase: hemH.
  Oxaloacetate <=> L-Aspartate. L-Aspartate + 2-Oxoglutarate <=> Oxaloacetate + L-Glutamate (R00355, EC 2.6.1.1). Catalysed by aspartate aminotransferase: K529_021255; aspartate aminotransferase: K529_012670.
  Glycine <=> 5-Aminolevulinate. Succinyl-CoA + Glycine <=> 5-Aminolevulinate + CoA + CO2 (R00830, EC 2.3.1.37). Catalysed by 5-aminolevulinate synthase: K529_009115.
  N-Acetyl-L-citrulline <=> L-Citrulline. N-Acetyl-L-citrulline + H2O <=> Acetate + L-Citrulline (R09107, EC 3.5.1.16). Catalysed by acetylornithine deacetylase: K529_009755, K529_015605, K529_021150.
  Anthraniloyl-CoA <=> 2-Methylquinolin-4-ol. Anthraniloyl-CoA + 2 Malonyl-CoA <=> 2-Methylquinolin-4-ol + 3 CO2 + 3 CoA (R12049, EC 2.3.1.-). Catalysed by acyl carrier protein: K529_007270, K529_008125, K529_022000.
  Indoleglycerol phosphate <=> Indole. Indoleglycerol phosphate <=> Indole + D-Glyceraldehyde 3-phosphate (R02340, EC 4.2.1.20). Catalysed by tryptophan synthase alpha chain: trpA; tryptophan synthase beta chain: K529_018075.
  Nitrite <=> Nitric oxide. Nitric oxide + H2O + Ferricytochrome c <=> Nitrite + Ferrocytochrome c + H+ (R00783, EC 1.7.2.1). Catalysed by nitrite reductase (NO-forming): K529_017375.
  Nitrite <=> Nitric oxide. Nitric oxide + H2O + Oxidized azurin <=> Nitrite + Reduced azurin + H+ (R00785, EC 1.7.2.1). Catalysed by nitrite reductase (NO-forming): K529_017375.
  Nitric oxide <=> Nitrous oxide. 2 Nitric oxide + 2 Ferrocytochrome c + 2 H+ <=> Nitrous oxide + 2 Ferricytochrome c + H2O (R00294, EC 1.7.2.5). Catalysed by nitric oxide reductase subunit B: K529_017405.
  Acetate <=> Acetyl-CoA. ATP + Acetate + CoA <=> AMP + Diphosphate + Acetyl-CoA (R00235, EC 6.2.1.1). Catalysed by acetyl-CoA synthetase: K529_009660.
  5,10-Methylenetetrahydrofolate <=> 5-Methyltetrahydrofolate. 5-Methyltetrahydrofolate + NAD+ <=> 5,10-Methylenetetrahydrofolate + NADH + H+ (R07168, EC 1.5.1.54). Catalysed by methylenetetrahydrofolate reductase (NADH): K529_007395, metF (K529_015555).
  L-4-Hydroxyphenylglycine + L-Arginine + L-Serine <=> Nocardicin G. 5 ATP + 3 L-4-Hydroxyphenylglycine + L-Arginine + L-Serine + H2O <=> 5 AMP + 5 Diphosphate + Nocardicin G + L-4-Hydroxyphenylglycyl-L-arginine (R10880). Catalysed by MbtH protein: K529_016350.
  2-Dehydro-3-deoxy-D-gluconate <=> 2-Dehydro-3-deoxy-6-phospho-D-gluconate. ATP + 2-Dehydro-3-deoxy-D-gluconate <=> ADP + 2-Dehydro-3-deoxy-6-phospho-D-gluconate (R01541, EC 2.7.1.45). Catalysed by 2-dehydro-3-deoxygluconokinase: K529_013475.
  Thiamine <=> Thiamin diphosphate. ATP + Thiamine <=> AMP + Thiamin diphosphate (R00619, EC 2.7.6.2). Catalysed by thiamine pyrophosphokinase: K529_004240.
  L-Tryptophan <=> Tryptamine. L-Tryptophan <=> Tryptamine + CO2 (R00685, EC 4.1.1.105, 4.1.1.28). Catalysed by aromatic-L-amino-acid/L-tryptophan decarboxylase: K529_017820.
  2-trans,6-trans-Farnesal <=> Farnesoic acid. 2-trans,6-trans-Farnesal + NAD+ + H2O <=> Farnesoic acid + NADH + H+ (R08146, EC 1.2.1.3). Catalysed by aldehyde dehydrogenase (NAD+): K529_000435, K529_000550, K529_009330, K529_019960.
  (S)-Malate <=> Glyoxylate. (S)-Malate + CoA <=> Acetyl-CoA + H2O + Glyoxylate (R00472, EC 2.3.3.9). Catalysed by malate synthase: K529_009785.
  Dethiobiotin <=> Biotin. Dethiobiotin + Sulfur donor + 2 S-Adenosyl-L-methionine + 2 e- + 2 H+ <=> Biotin + 2 L-Methionine + 2 5'-Deoxyadenosine (R01078, EC 2.8.1.6). Catalysed by biotin synthase: K529_003600.
  5-Hydroxyisourate <=> 5-Hydroxy-2-oxo-4-ureido-2,5-dihydro-1H-imidazole-5-carboxylate. 5-Hydroxyisourate + H2O <=> 5-Hydroxy-2-oxo-4-ureido-2,5-dihydro-1H-imidazole-5-carboxylate (R06601, EC 3.5.2.17). Catalysed by 5-hydroxyisourate hydrolase: K529_017770.
  (S)-Allantoin <=> Allantoate. (S)-Allantoin + H2O <=> Allantoate (R02425, EC 3.5.2.5). Catalysed by allantoinase: K529_017775.
  Maleic acid <=> Fumarate (R01087, EC 5.2.1.1). Catalysed by maleate isomerase: K529_013255.
  L-Threonine <=> 2-Oxobutanoate. L-Threonine <=> 2-Oxobutanoate + Ammonia (R00996, EC 4.3.1.19). Catalysed by threonine dehydratase: K529_014690, K529_015330, K529_016960.
  (Gal)1 (GlcNAc)2 (S)1 <=> (Gal)1 (GlcNAc)1 (S)1. G13074 + H2O <=> G01391 + N-Acetyl-D-glucosamine (R07809, EC 3.2.1.52). Catalysed by hexosaminidase: K529_013405.
  (Gal)1 (GlcNAc)2 (S)2 <=> (Gal)1 (GlcNAc)1 (S)1. G13073 + H2O <=> G01391 + N-Acetyl-D-glucosamine 6-sulfate (R07810, EC 3.2.1.52). Catalysed by hexosaminidase: K529_013405.
  7,8-Dihydroneopterin 3'-triphosphate <=> 6-Pyruvoyltetrahydropterin. 7,8-Dihydroneopterin 3'-triphosphate <=> 6-Pyruvoyltetrahydropterin + Triphosphate (R04286, EC 4.2.3.12). Catalysed by 6-pyruvoyltetrahydropterin/6-carboxytetrahydropterin synthase: K529_009165.
  L-Serine <=> O-Acetyl-L-serine. L-Serine + Acetyl-CoA <=> O-Acetyl-L-serine + CoA (R00586, EC 2.3.1.30). Catalysed by serine O-acetyltransferase: K529_008010, K529_011010.
  L-Tyrosine <=> Tyramine. L-Tyrosine <=> Tyramine + CO2 (R00736, EC 4.1.1.28). Catalysed by aromatic-L-amino-acid/L-tryptophan decarboxylase: K529_017820.
  Ammonia <=> L-Glutamine. ATP + L-Glutamate + Ammonia <=> ADP + Orthophosphate + L-Glutamine (R00253, EC 6.3.1.2). Catalysed by glutamine synthetase: K529_004970, K529_004980, glnA (K529_008270), K529_013640, K529_017240.
  (2R)-3-Sulfolactate <=> 3-Sulfopyruvate. (2R)-3-Sulfolactate + NAD+ <=> 3-Sulfopyruvate + NADH + H+ (R07136, EC 1.1.1.37). Catalysed by malate dehydrogenase: K529_020730.
  3-Oxopropanoate <=> Acetyl-CoA. 3-Oxopropanoate + CoA + NAD+ <=> Acetyl-CoA + CO2 + NADH + H+ (R00705, EC 1.2.1.18, 1.2.1.27). Catalysed by malonate-semialdehyde dehydrogenase (acetylating) / methylmalonate-semialdehyde dehydrogenase: K529_007855.
  3-Oxopropanoate <=> Acetyl-CoA. 3-Oxopropanoate + CoA + NADP+ <=> Acetyl-CoA + CO2 + NADPH + H+ (R00706, EC 1.2.1.18). Catalysed by malonate-semialdehyde dehydrogenase (acetylating) / methylmalonate-semialdehyde dehydrogenase: K529_007855.
  O-Phospho-L-homoserine <=> L-Threonine. O-Phospho-L-homoserine + H2O <=> L-Threonine + Orthophosphate (R01466, EC 4.2.3.1). Catalysed by threonine synthase: K529_011100.
  Reduced FMN <=> FMN. Reduced FMN + NAD+ <=> FMN + NADH + H+ (R05705, EC 1.5.1.42). Catalysed by sulfoquinovose monooxygenase component: K529_006125.
  2-Hydroxy-5-carboxymethylmuconate semialdehyde <=> 5-Carboxymethyl-2-hydroxymuconate. 2-Hydroxy-5-carboxymethylmuconate semialdehyde + NAD+ + H2O <=> 5-Carboxymethyl-2-hydroxymuconate + NADH + H+ (R04418, EC 1.2.1.60). Catalysed by 5-carboxymethyl-2-hydroxymuconic-semialdehyde dehydrogenase: K529_017810.
  5-Carboxymethyl-2-hydroxymuconate <=> 5-Carboxy-2-oxohept-3-enedioate (R04379, EC 5.3.3.10). Catalysed by 5-carboxymethyl-2-hydroxymuconate isomerase: K529_017805.
  Trimethylamine <=> 2-(Methylthio)ethanesulfonate. Trimethylamine + Coenzyme M <=> 2-(Methylthio)ethanesulfonate + Dimethylamine (R09124, EC 2.1.1.250). Catalysed by trimethylamine---corrinoid protein Co-methyltransferase: K529_003010, K529_006700.
  Acetoacetate <=> (R)-3-Hydroxybutanoate. (R)-3-Hydroxybutanoate + NAD+ <=> Acetoacetate + NADH + H+ (R01361, EC 1.1.1.30). Catalysed by 3-hydroxybutyrate dehydrogenase: K529_006860.
  1-Dephospho-KDO2-lipid A <=> 1-PEtN-KDO2-lipid A. Phosphatidylethanolamine + 1-Dephospho-KDO2-lipid A <=> Diacylglycerol + 1-PEtN-KDO2-lipid A (R12202, EC 2.7.8.43). Catalysed by lipid A ethanolaminephosphotransferase: K529_016390.
  3-Aminopropanal <=> beta-Alanine. 3-Aminopropanal + NAD+ + H2O <=> beta-Alanine + NADH + H+ (R00904, EC 1.2.1.3). Catalysed by aldehyde dehydrogenase (NAD+): K529_000435, K529_000550, K529_009330, K529_019960.
  S,S-Dimethyl-beta-propiothetin <=> Dimethyl sulfide + Acrylic acid (R02574, EC 4.4.1.3). Catalysed by dimethylpropiothetin dethiomethylase: K529_008295.
  1D-myo-Inositol 3-phosphate <=> myo-Inositol. 1D-myo-Inositol 3-phosphate + H2O <=> myo-Inositol + Orthophosphate (R01187, EC 3.1.3.25). Catalysed by myo-inositol-1(or 4)-monophosphatase: K529_012780, K529_015565.
  N4-Acetylaminobutanal <=> 4-Acetamidobutanoate. N4-Acetylaminobutanal + NAD+ + H2O <=> 4-Acetamidobutanoate + NADH + H+ (R05050, EC 1.2.1.3). Catalysed by aldehyde dehydrogenase (NAD+): K529_000435, K529_000550, K529_009330, K529_019960.
  gamma-L-Glutamylputrescine <=> gamma-Glutamyl-gamma-aminobutyraldehyde. gamma-L-Glutamylputrescine + H2O + Oxygen <=> gamma-Glutamyl-gamma-aminobutyraldehyde + Ammonia + Hydrogen peroxide (R07415, EC 1.4.3.-). Catalysed by gamma-glutamylputrescine oxidase: K529_004965.
  5-Hydroxy-L-tryptophan <=> Serotonin. 5-Hydroxy-L-tryptophan <=> Serotonin + CO2 (R02701, EC 4.1.1.28). Catalysed by aromatic-L-amino-acid/L-tryptophan decarboxylase: K529_017820.
  3,4-Dihydroxy-L-phenylalanine <=> Dopamine. 3,4-Dihydroxy-L-phenylalanine <=> Dopamine + CO2 (R02080, EC 4.1.1.28). Catalysed by aromatic-L-amino-acid/L-tryptophan decarboxylase: K529_017820.
  Sulfate <=> Adenylyl sulfate. ATP + Sulfate <=> Diphosphate + Adenylyl sulfate (R00529, EC 2.7.7.4). Catalysed by sulfate adenylyltransferase: K529_010315.
  3'-Phosphoadenylyl sulfate <=> Sulfite. Thioredoxin + 3'-Phosphoadenylyl sulfate <=> Thioredoxin disulfide + Sulfite + Adenosine 3',5'-bisphosphate (R02021, EC 1.8.4.8). Catalysed by phosphoadenosine phosphosulfate reductase: K529_005390.
  Sulfite <=> Hydrogen sulfide. Hydrogen sulfide + 3 NADP+ + 3 H2O <=> Sulfite + 3 NADPH + 3 H+ (R00858, EC 1.8.1.2). Catalysed by sulfite reductase (NADPH) hemoprotein beta-component: K529_005395.
  2-Oxo-2,3-dihydrofuran-5-acetate <=> 3-Oxoadipate. 2-Oxo-2,3-dihydrofuran-5-acetate + H2O <=> 3-Oxoadipate (R02991, EC 3.1.1.24). Catalysed by 3-oxoadipate enol-lactonase: K529_010590, K529_016965.
  sn-Glycerol 3-phosphate <=> 1-Acyl-sn-glycerol 3-phosphate. sn-Glycerol 3-phosphate + Acyl-CoA <=> 1-Acyl-sn-glycerol 3-phosphate + CoA (R00851, EC 2.3.1.15). Catalysed by glycerol-3-phosphate O-acyltransferase: K529_020840.
  1-Acyl-sn-glycerol 3-phosphate <=> Phosphatidate. Phosphatidate + CoA <=> 1-Acyl-sn-glycerol 3-phosphate + Acyl-CoA (R02241, EC 2.3.1.51). Catalysed by 1-acyl-sn-glycerol-3-phosphate acyltransferase: K529_020645.
  (S)-1-Pyrroline-5-carboxylate <=> L-Proline. L-Proline + NAD+ <=> (S)-1-Pyrroline-5-carboxylate + NADH + H+ (R01248, EC 1.5.1.2). Catalysed by pyrroline-5-carboxylate reductase: K529_010265, K529_019120.
  N6-Hydroxy-L-lysine <=> N6-Acetyl-N6-hydroxy-L-lysine. Acetyl-CoA + N6-Hydroxy-L-lysine <=> CoA + N6-Acetyl-N6-hydroxy-L-lysine (R03168, EC 2.3.1.102). Catalysed by acetyl CoA:N6-hydroxylysine acetyl transferase: K529_016330.
  dTDP-4-amino-4,6-dideoxy-D-glucose <=> dTDP-4-acetamido-4,6-dideoxy-D-glucose. Acetyl-CoA + dTDP-4-amino-4,6-dideoxy-D-glucose <=> CoA + dTDP-4-acetamido-4,6-dideoxy-D-glucose (R10174, EC 2.3.1.209). Catalysed by dTDP-4-amino-4,6-dideoxy-D-glucose acyltransferase: K529_018810.
  Prephenate <=> 3-(4-Hydroxyphenyl)pyruvate. Prephenate + NAD+ <=> 3-(4-Hydroxyphenyl)pyruvate + CO2 + NADH + H+ (R01728, EC 1.3.1.12). Catalysed by cyclohexadieny/prephenate dehydrogenase: K529_003380.
